Pathway: Biosynthesis of cofactors - Bacillus anthracis Ames Ancestor (part 1 of 2)
KEGG pathway bar01240
Organism: Bacillus anthracis Ames Ancestor (Prokaryotes > Bacteria > Bacilli > Bacillus)
Derived from the reference map by orthology, which does not show that the pathway is active here.
Class: Pathway map

Pimeloyl-ACP biosynthesis, BioC-BioH pathway, malonyl-ACP => pimeloyl-ACP (module M00572, complete in this genome):
1) Malonyl-[acyl-carrier protein] => Malonyl-[acp] methyl ester. S-Adenosyl-L-methionine + Malonyl-[acyl-carrier protein] <=> S-Adenosyl-L-homocysteine + Malonyl-[acp] methyl ester (R09543, EC 2.1.1.197). Catalysed by malonyl-CoA O-methyltransferase: GBAA_4337.
2) Malonyl-[acp] methyl ester => 3-Ketoglutaryl-[acp] methyl ester. Malonyl-[acp] methyl ester + Malonyl-[acyl-carrier protein] <=> 3-Ketoglutaryl-[acp] methyl ester + CO2 + Acyl-carrier protein (R10115, EC 2.3.1.179). Catalysed by 3-oxoacyl-[acyl-carrier-protein] synthase II: fabF (GBAA_1185).
3) 3-Ketoglutaryl-[acp] methyl ester => 3-Hydroxyglutaryl-[acp] methyl ester. 3-Ketoglutaryl-[acp] methyl ester + NADPH + H+ <=> 3-Hydroxyglutaryl-[acp] methyl ester + NADP+ (R10116, EC 1.1.1.100). Catalysed by 3-oxoacyl-[acyl-carrier protein] reductase: GBAA_1847, GBAA_3204, GBAA_3385, GBAA_3440, GBAA_3610, GBAA_3921, fabG (GBAA_3989), GBAA_4874.
4) 3-Hydroxyglutaryl-[acp] methyl ester => Enoylglutaryl-[acp] methyl ester. 3-Hydroxyglutaryl-[acp] methyl ester <=> Enoylglutaryl-[acp] methyl ester + H2O (R10117, EC 4.2.1.59). Catalysed by 3-hydroxyacyl-[acyl-carrier-protein] dehydratase: GBAA_2900, fabZ (GBAA_5508).
5) Enoylglutaryl-[acp] methyl ester => Glutaryl-[acp] methyl ester. Enoylglutaryl-[acp] methyl ester + NADPH + H+ <=> Glutaryl-[acp] methyl ester + NADP+ (R10118, EC 1.3.1.10). Catalysed by enoyl-[acyl-carrier protein] reductase I: fabI (GBAA_1232).
6) Glutaryl-[acp] methyl ester => 3-Ketopimeloyl-[acp] methyl ester. Glutaryl-[acp] methyl ester + Malonyl-[acyl-carrier protein] <=> 3-Ketopimeloyl-[acp] methyl ester + CO2 + Acyl-carrier protein (R10119, EC 2.3.1.179). Catalysed by 3-oxoacyl-[acyl-carrier-protein] synthase II: fabF.
7) 3-Ketopimeloyl-[acp] methyl ester => 3-Hydroxypimeloyl-[acp] methyl ester. 3-Ketopimeloyl-[acp] methyl ester + NADPH + H+ <=> 3-Hydroxypimeloyl-[acp] methyl ester + NADP+ (R10120, EC 1.1.1.100). Catalysed by 3-oxoacyl-[acyl-carrier protein] reductase: GBAA_1847, GBAA_3204, GBAA_3385, GBAA_3440, GBAA_3610, GBAA_3921, fabG, GBAA_4874.
8) 3-Hydroxypimeloyl-[acp] methyl ester => Enoylpimeloyl-[acp] methyl ester. 3-Hydroxypimeloyl-[acp] methyl ester <=> Enoylpimeloyl-[acp] methyl ester + H2O (R10121, EC 4.2.1.59). Catalysed by 3-hydroxyacyl-[acyl-carrier-protein] dehydratase: GBAA_2900, fabZ.
9) Enoylpimeloyl-[acp] methyl ester => Pimeloyl-[acyl-carrier protein] methyl ester. Enoylpimeloyl-[acp] methyl ester + NADPH + H+ <=> Pimeloyl-[acyl-carrier protein] methyl ester + NADP+ (R10122, EC 1.3.1.10). Catalysed by enoyl-[acyl-carrier protein] reductase I: fabI.
10) Pimeloyl-[acyl-carrier protein] methyl ester => Pimeloyl-[acyl-carrier protein]. Pimeloyl-[acyl-carrier protein] methyl ester + H2O <=> Pimeloyl-[acyl-carrier protein] + Methanol (R09725, EC 3.1.1.85). Catalysed by pimeloyl-[acyl-carrier protein] methyl ester esterase: GBAA_4338.

Riboflavin biosynthesis, plants and bacteria, GTP => riboflavin/FMN/FAD (module M00125, complete in this genome):
1) GTP => 2,5-Diamino-6-(5-phospho-D-ribosylamino)pyrimidin-4(3H)-one. GTP + 4 H2O <=> Formate + 2,5-Diamino-6-(5-phospho-D-ribosylamino)pyrimidin-4(3H)-one + 2 Orthophosphate (R00425, EC 3.5.4.25). Catalysed by 3,4-dihydroxy 2-butanone 4-phosphate synthase / GTP cyclohydrolase II: ribBA (GBAA_4333).
2) 2,5-Diamino-6-(5-phospho-D-ribosylamino)pyrimidin-4(3H)-one => 5-Amino-6-(5'-phosphoribosylamino)uracil. 2,5-Diamino-6-(5-phospho-D-ribosylamino)pyrimidin-4(3H)-one + H2O <=> 5-Amino-6-(5'-phosphoribosylamino)uracil + Ammonia (R03459, EC 3.5.4.26). Catalysed by diaminohydroxyphosphoribosylaminopyrimidine deaminase / 5-amino-6-(5-phosphoribosylamino)uracil reductase: ribD (GBAA_4331).
3) 5-Amino-6-(5'-phosphoribosylamino)uracil => 5-Amino-6-(5'-phospho-D-ribitylamino)uracil. 5-Amino-6-(5'-phospho-D-ribitylamino)uracil + NADP+ <=> 5-Amino-6-(5'-phosphoribosylamino)uracil + NADPH + H+ (R03458, EC 1.1.1.193). Catalysed by diaminohydroxyphosphoribosylaminopyrimidine deaminase / 5-amino-6-(5-phosphoribosylamino)uracil reductase: ribD.
4) 5-Amino-6-(5'-phospho-D-ribitylamino)uracil => 5-Amino-6-(1-D-ribitylamino)uracil. 5-Amino-6-(5'-phospho-D-ribitylamino)uracil + H2O <=> 5-Amino-6-(1-D-ribitylamino)uracil + Orthophosphate (R07280, EC 3.1.3.104). Catalysed by 5-amino-6-(5-phospho-D-ribitylamino)uracil phosphatase: GBAA_1174.
5) New starting compound: D-Ribulose 5-phosphate => L-3,4-Dihydroxybutan-2-one 4-phosphate. D-Ribulose 5-phosphate <=> L-3,4-Dihydroxybutan-2-one 4-phosphate + Formate (R07281, EC 4.1.99.12). Catalysed by 3,4-dihydroxy 2-butanone 4-phosphate synthase / GTP cyclohydrolase II: ribBA.
6) 5-Amino-6-(1-D-ribitylamino)uracil + L-3,4-Dihydroxybutan-2-one 4-phosphate => 6,7-Dimethyl-8-(D-ribityl)lumazine. 5-Amino-6-(1-D-ribitylamino)uracil + L-3,4-Dihydroxybutan-2-one 4-phosphate <=> 6,7-Dimethyl-8-(D-ribityl)lumazine + 2 H2O + Orthophosphate (R04457, EC 2.5.1.78). Catalysed by 6,7-dimethyl-8-ribityllumazine synthase: ribH (GBAA_4334).
7) 6,7-Dimethyl-8-(D-ribityl)lumazine => Riboflavin. 2 6,7-Dimethyl-8-(D-ribityl)lumazine <=> Riboflavin + 5-Amino-6-(1-D-ribitylamino)uracil (R00066, EC 2.5.1.9). Catalysed by riboflavin synthase: ribE (GBAA_4332).
8) Riboflavin => FMN. ATP + Riboflavin <=> ADP + FMN (R00549, EC 2.7.1.26). Catalysed by riboflavin kinase / FMN adenylyltransferase: ribF (GBAA_3946).
9) FMN => FAD. ATP + FMN <=> Diphosphate + FAD (R00161, EC 2.7.7.2). Catalysed by riboflavin kinase / FMN adenylyltransferase: ribF.

Menaquinone biosynthesis, chorismate (+ polyprenyl-PP) => menaquinol (module M00116, complete in this genome):
1) Chorismate <=> Isochorismate (R01717, EC 5.4.4.2). Catalysed by menaquinone-specific isochorismate synthase: menF (GBAA_5112).
2) Isochorismate => 2-Succinyl-5-enolpyruvyl-6-hydroxy-3-cyclohexene-1-carboxylate. Isochorismate + 2-Oxoglutarate <=> 2-Succinyl-5-enolpyruvyl-6-hydroxy-3-cyclohexene-1-carboxylate + CO2 (R08165, EC 2.2.1.9). Catalysed by 2-succinyl-5-enolpyruvyl-6-hydroxy-3-cyclohexene-1-carboxylate synthase: menD (GBAA_5111).
3) 2-Succinyl-5-enolpyruvyl-6-hydroxy-3-cyclohexene-1-carboxylate => (1R,6R)-6-Hydroxy-2-succinylcyclohexa-2,4-diene-1-carboxylate. 2-Succinyl-5-enolpyruvyl-6-hydroxy-3-cyclohexene-1-carboxylate <=> (1R,6R)-6-Hydroxy-2-succinylcyclohexa-2,4-diene-1-carboxylate + Pyruvate (R08166, EC 4.2.99.20). Catalysed by 2-succinyl-6-hydroxy-2,4-cyclohexadiene-1-carboxylate synthase: GBAA_5110.
4) (1R,6R)-6-Hydroxy-2-succinylcyclohexa-2,4-diene-1-carboxylate => 2-Succinylbenzoate. 2-Succinylbenzoate + H2O <=> (1R,6R)-6-Hydroxy-2-succinylcyclohexa-2,4-diene-1-carboxylate (R04031, EC 4.2.1.113). Catalysed by o-succinylbenzoate synthase: GBAA_5107.
5) 2-Succinylbenzoate => 2-Succinylbenzoyl-CoA. ATP + 2-Succinylbenzoate + CoA <=> AMP + Diphosphate + 2-Succinylbenzoyl-CoA (R04030, EC 6.2.1.26). Catalysed by o-succinylbenzoate---CoA ligase: GBAA_5108.
6) 2-Succinylbenzoyl-CoA => 1,4-Dihydroxy-2-naphthoyl-CoA. 2-Succinylbenzoyl-CoA <=> 1,4-Dihydroxy-2-naphthoyl-CoA + H2O (R07263, EC 4.1.3.36). Catalysed by naphthoate synthase: menB (GBAA_5109).
7) 1,4-Dihydroxy-2-naphthoyl-CoA => 1,4-Dihydroxy-2-naphthoate. 1,4-Dihydroxy-2-naphthoyl-CoA + H2O <=> 1,4-Dihydroxy-2-naphthoate + CoA (R07262, EC 3.1.2.28). Catalysed by 1,4-dihydroxy-2-naphthoyl-CoA hydrolase: GBAA_5148.
8) 1,4-Dihydroxy-2-naphthoate + all-trans-Polyprenyl diphosphate => Demethylmenaquinol. all-trans-Polyprenyl diphosphate + 1,4-Dihydroxy-2-naphthoate <=> Demethylmenaquinol + Diphosphate + CO2 (R10757, EC 2.5.1.74). Catalysed by 1,4-dihydroxy-2-naphthoate polyprenyltransferase: GBAA_3186, GBAA_5113.
9) Demethylmenaquinol => Menaquinol. Demethylmenaquinol + S-Adenosyl-L-methionine <=> Menaquinol + S-Adenosyl-L-homocysteine (R09736, EC 2.1.1.163). Catalysed by demethylmenaquinone methyltransferase / 2-methoxy-6-polyprenyl-1,4-benzoquinol methylase: menG (GBAA_1534).

Heme biosynthesis, bacteria, glutamyl-tRNA => coproporphyrin III => heme (module M00926, complete in this genome):
1) L-Glutamyl-tRNA(Glu) => (S)-4-Amino-5-oxopentanoate. L-Glutamyl-tRNA(Glu) + NADPH + H+ <=> (S)-4-Amino-5-oxopentanoate + tRNA(Glu) + NADP+ (R04109, EC 1.2.1.70). Catalysed by glutamyl-tRNA reductase: hemA (GBAA_4698).
2) (S)-4-Amino-5-oxopentanoate => 5-Aminolevulinate. 5-Aminolevulinate <=> (S)-4-Amino-5-oxopentanoate (R02272, EC 5.4.3.8). Catalysed by glutamate-1-semialdehyde 2,1-aminomutase: hemL1 (GBAA_0531), hemL2 (GBAA_4693).
3) 5-Aminolevulinate => Porphobilinogen. 2 5-Aminolevulinate <=> Porphobilinogen + 2 H2O (R00036, EC 4.2.1.24). Catalysed by porphobilinogen synthase: hemB (GBAA_4694).
4) Porphobilinogen => Hydroxymethylbilane. 4 Porphobilinogen + H2O <=> Hydroxymethylbilane + 4 Ammonia (R00084, EC 2.5.1.61). Catalysed by hydroxymethylbilane synthase: hemC (GBAA_4696).
5) Hydroxymethylbilane => Uroporphyrinogen III. Hydroxymethylbilane <=> Uroporphyrinogen III + H2O (R03165, EC 4.2.1.75). Catalysed by uroporphyrinogen-III synthase: hemD (GBAA_4695); uroporphyrinogen III methyltransferase / synthase: GBAA_2144.
6) Uroporphyrinogen III => Coproporphyrinogen III. Uroporphyrinogen III <=> Coproporphyrinogen III + 4 CO2 (R03197, EC 4.1.1.37). Catalysed by uroporphyrinogen decarboxylase: hemE (GBAA_1070).
7) Coproporphyrinogen III => Coproporphyrin III. Coproporphyrinogen III + 3 Oxygen <=> Coproporphyrin III + 3 Hydrogen peroxide (R04178, EC 1.3.3.15). Catalysed by protoporphyrinogen/coproporphyrinogen III oxidase: hemY1 (GBAA_1072), hemY2 (GBAA_2418).
8) Coproporphyrin III => Fe-coproporphyrin III. Fe-coproporphyrin III + 2 H+ <=> Coproporphyrin III + Fe2+ (R11329, EC 4.99.1.9). Catalysed by protoporphyrin/coproporphyrin ferrochelatase: hemH1 (GBAA_1071), hemH2 (GBAA_1158).
9) Fe-coproporphyrin III => Heme. Fe-coproporphyrin III + 2 Hydrogen peroxide <=> Heme + 2 CO2 + 4 H2O (R11522, EC 1.3.98.5). Catalysed by hydrogen peroxide-dependent heme synthase: GBAA_5637.

Tetrahydrofolate biosynthesis, GTP => THF (module M00126, complete in this genome):
1) GTP => Formamidopyrimidine nucleoside triphosphate. GTP + H2O <=> Formamidopyrimidine nucleoside triphosphate (R00428, EC 3.5.4.16). Catalysed by GTP cyclohydrolase IA: mtrA (GBAA_1532).
2) Formamidopyrimidine nucleoside triphosphate => 2,5-Diaminopyrimidine nucleoside triphosphate. Formamidopyrimidine nucleoside triphosphate + H2O <=> 2,5-Diaminopyrimidine nucleoside triphosphate + Formate (R05046, EC 3.5.4.16). Catalysed by GTP cyclohydrolase IA: mtrA.
3) 2,5-Diaminopyrimidine nucleoside triphosphate <=> 2,5-Diamino-6-(5'-triphosphoryl-3',4'-trihydroxy-2'-oxopentyl)-amino-4-oxopyrimidine (R05048, EC 3.5.4.16). Catalysed by GTP cyclohydrolase IA: mtrA.
4) 2,5-Diamino-6-(5'-triphosphoryl-3',4'-trihydroxy-2'-oxopentyl)-amino-4-oxopyrimidine => 7,8-Dihydroneopterin 3'-triphosphate. 7,8-Dihydroneopterin 3'-triphosphate + H2O <=> 2,5-Diamino-6-(5'-triphosphoryl-3',4'-trihydroxy-2'-oxopentyl)-amino-4-oxopyrimidine (R04639, EC 3.5.4.16). Catalysed by GTP cyclohydrolase IA: mtrA.
5) 7,8-Dihydroneopterin 3'-triphosphate => Dihydroneopterin phosphate. 7,8-Dihydroneopterin 3'-triphosphate + H2O <=> Dihydroneopterin phosphate + Diphosphate (R04638, EC 3.6.1.67). Catalysed by dihydroneopterin triphosphate diphosphatase: GBAA_2713.
6) Dihydroneopterin phosphate => 7,8-Dihydroneopterin. Reaction R04621. No gene is listed for this step.
  Alternative to steps 5-6: 7,8-Dihydroneopterin 3'-triphosphate => 7,8-Dihydroneopterin. 7,8-Dihydroneopterin 3'-triphosphate + 3 H2O <=> 7,8-Dihydroneopterin + 3 Orthophosphate (R04620, EC 3.1.3.1). Catalysed by alkaline phosphatase: GBAA_3001, GBAA_4574.
7) 7,8-Dihydroneopterin => 6-(Hydroxymethyl)-7,8-dihydropterin. 7,8-Dihydroneopterin <=> Glycolaldehyde + 6-(Hydroxymethyl)-7,8-dihydropterin (R03504, EC 4.1.2.25). Catalysed by 7,8-dihydroneopterin aldolase/epimerase/oxygenase: folB (GBAA_0072).
8) 6-(Hydroxymethyl)-7,8-dihydropterin => 6-Hydroxymethyl-7,8-dihydropterin diphosphate. ATP + 6-(Hydroxymethyl)-7,8-dihydropterin <=> AMP + 6-Hydroxymethyl-7,8-dihydropterin diphosphate (R03503, EC 2.7.6.3). Catalysed by 2-amino-4-hydroxy-6-hydroxymethyldihydropteridine diphosphokinase: folK (GBAA_0073).
9) From the product of step 7: 6-(Hydroxymethyl)-7,8-dihydropterin => Dihydropteroate. 6-(Hydroxymethyl)-7,8-dihydropterin + 4-Aminobenzoate <=> Dihydropteroate + H2O (R03066, EC 2.5.1.15). Catalysed by dihydropteroate synthase: folP (GBAA_0071).
10) From the product of step 8: 6-Hydroxymethyl-7,8-dihydropterin diphosphate => Dihydropteroate. 6-Hydroxymethyl-7,8-dihydropterin diphosphate + 4-Aminobenzoate <=> Diphosphate + Dihydropteroate (R03067, EC 2.5.1.15). Catalysed by dihydropteroate synthase: folP.
11) Dihydropteroate => Dihydrofolate. ATP + Dihydropteroate + L-Glutamate <=> ADP + Orthophosphate + Dihydrofolate (R02237, EC 6.3.2.12, 6.3.2.17). Catalysed by dihydrofolate synthase / folylpolyglutamate synthase: folC (GBAA_4689).
12) Dihydrofolate <=> Tetrahydrofolate. Tetrahydrofolate + NAD+ <=> Dihydrofolate + NADH + H+ (R00936, EC 1.5.1.3). Catalysed by dihydrofolate reductase: dfrA (GBAA_2237). Alternatively: Tetrahydrofolate + NADP+ <=> Dihydrofolate + NADPH + H+ (R00939, EC 1.5.1.3). Catalysed by dihydrofolate reductase: dfrA.

Siroheme biosynthesis, glutamyl-tRNA => siroheme (module M00846, complete in this genome):
1) L-Glutamyl-tRNA(Glu) => (S)-4-Amino-5-oxopentanoate. Reaction R04109 (hemA), as in step 1 of module M00926.
2) (S)-4-Amino-5-oxopentanoate => 5-Aminolevulinate. Reaction R02272 (hemL1, hemL2), as in step 2 of module M00926.
3) 5-Aminolevulinate => Porphobilinogen. Reaction R00036 (hemB), as in step 3 of module M00926.
4) Porphobilinogen => Hydroxymethylbilane. Reaction R00084 (hemC), as in step 4 of module M00926.
5) Hydroxymethylbilane => Uroporphyrinogen III. Reaction R03165 (hemD, GBAA_2144), as in step 5 of module M00926.
6) Uroporphyrinogen III => Precorrin 2. 2 S-Adenosyl-L-methionine + Uroporphyrinogen III <=> 2 S-Adenosyl-L-homocysteine + Precorrin 2 (R03194, EC 2.1.1.107). Catalysed by uroporphyrin-III C-methyltransferase: cysG (GBAA_1445); uroporphyrinogen III methyltransferase / synthase: GBAA_2144.
7) Precorrin 2 => Sirohydrochlorin. Precorrin 2 + NAD+ <=> Sirohydrochlorin + NADH + H+ (R03947, EC 1.3.1.76). Catalysed by precorrin-2 dehydrogenase: GBAA_1447, GBAA_2142.
8) Sirohydrochlorin => Siroheme. Siroheme + 2 H+ <=> Fe2+ + Sirohydrochlorin (R02864, EC 4.99.1.4). Catalysed by sirohydrochlorin ferrochelatase: GBAA_1446.

Pyrimidine ribonucleotide biosynthesis, UMP => UDP/UTP,CDP/CTP (module M00052, complete in this genome):
1) UMP <=> UDP. ATP + UMP <=> ADP + UDP (R00158, EC 2.7.4.22). Catalysed by uridylate kinase: pyrH1 (GBAA_1797), pyrH2 (GBAA_3963).
2) UDP <=> UTP. ATP + UDP <=> ADP + UTP (R00156, EC 2.7.4.6). Catalysed by nucleoside-diphosphate kinase: GBAA_1536.
3) UTP => CTP. ATP + UTP + Ammonia <=> ADP + Orthophosphate + CTP (R00571, EC 6.3.4.2). Catalysed by CTP synthase: pyrG (GBAA_5583). Alternatively: ATP + UTP + L-Glutamine + H2O <=> ADP + Orthophosphate + CTP + L-Glutamate (R00573, EC 6.3.4.2). Catalysed by CTP synthase: pyrG.
4) CTP <=> CDP. ATP + CDP <=> ADP + CTP (R00570, EC 2.7.4.6). Catalysed by nucleoside-diphosphate kinase: GBAA_1536.

NAD biosynthesis, aspartate => quinolinate => NAD (module M00115, complete in this genome):
1) L-Aspartate => Iminoaspartate. L-Aspartate + Oxygen <=> Iminoaspartate + Hydrogen peroxide (R00481, EC 1.4.3.16). Catalysed by L-aspartate oxidase: nadB (GBAA_4662).
2) Iminoaspartate => Quinolinate. Quinolinate + 2 H2O + Orthophosphate <=> Iminoaspartate + Glycerone phosphate (R04292, EC 2.5.1.72). Catalysed by quinolinate synthase: nadA (GBAA_4660).
3) Quinolinate => Nicotinate D-ribonucleotide. Nicotinate D-ribonucleotide + Diphosphate + CO2 <=> Quinolinate + 5-Phospho-alpha-D-ribose 1-diphosphate (R03348, EC 2.4.2.19). Catalysed by nicotinate-nucleotide pyrophosphorylase (carboxylating): nadC (GBAA_4661).
4) Nicotinate D-ribonucleotide => Deamino-NAD+. ATP + Nicotinate D-ribonucleotide <=> Diphosphate + Deamino-NAD+ (R03005, EC 2.7.7.18). Catalysed by nicotinate-nucleotide adenylyltransferase: nadD (GBAA_4558).
5) Deamino-NAD+ => NAD+. ATP + Deamino-NAD+ + Ammonia <=> AMP + Diphosphate + NAD+ (R00189, EC 6.3.1.5). Catalysed by NAD+ synthase: nadE (GBAA_1998).

Pantothenate biosynthesis, valine/L-aspartate => pantothenate (module M00119, complete in this genome):
1) L-Valine <=> 3-Methyl-2-oxobutanoic acid. L-Valine + 2-Oxoglutarate <=> 3-Methyl-2-oxobutanoic acid + L-Glutamate (R01214, EC 2.6.1.42). Catalysed by branched-chain amino acid aminotransferase: ilvE1 (GBAA_1416), ilvE2 (GBAA_1849).
2) 3-Methyl-2-oxobutanoic acid => 2-Dehydropantoate. 5,10-Methylenetetrahydrofolate + 3-Methyl-2-oxobutanoic acid + H2O <=> Tetrahydrofolate + 2-Dehydropantoate (R01226, EC 2.1.2.11). Catalysed by 3-methyl-2-oxobutanoate hydroxymethyltransferase: panB (GBAA_1562).
3) 2-Dehydropantoate => (R)-Pantoate. (R)-Pantoate + NADP+ <=> 2-Dehydropantoate + NADPH + H+ (R02472, EC 1.1.1.169). Catalysed by 2-dehydropantoate 2-reductase: panE1 (GBAA_1884), panE2 (GBAA_4059).
4) New starting compound: L-Aspartate => beta-Alanine. L-Aspartate <=> beta-Alanine + CO2 (R00489, EC 4.1.1.11). Catalysed by aspartate 1-decarboxylase: panD (GBAA_1564).
5) (R)-Pantoate + beta-Alanine => Pantothenate. ATP + (R)-Pantoate + beta-Alanine <=> AMP + Diphosphate + Pantothenate (R02473, EC 6.3.2.1). Catalysed by pantoate--beta-alanine ligase: panC (GBAA_1563).

Coenzyme A biosynthesis, pantothenate => CoA (module M00120, complete in this genome):
1) Pantothenate => D-4'-Phosphopantothenate. ATP + Pantothenate <=> ADP + D-4'-Phosphopantothenate (R03018, EC 2.7.1.33). Catalysed by type III pantothenate kinase: GBAA_0065; type II pantothenate kinase: coaA (GBAA_2901).
2) D-4'-Phosphopantothenate => (R)-4'-Phosphopantothenoyl-L-cysteine. CTP + D-4'-Phosphopantothenate + L-Cysteine <=> CMP + Diphosphate + (R)-4'-Phosphopantothenoyl-L-cysteine (R04231, EC 6.3.2.5). Catalysed by phosphopantothenoylcysteine decarboxylase / phosphopantothenate---cysteine ligase: coaBC (GBAA_4007).
3) (R)-4'-Phosphopantothenoyl-L-cysteine => Pantetheine 4'-phosphate. (R)-4'-Phosphopantothenoyl-L-cysteine <=> Pantetheine 4'-phosphate + CO2 (R03269, EC 4.1.1.36). Catalysed by phosphopantothenoylcysteine decarboxylase / phosphopantothenate---cysteine ligase: coaBC.
4) Pantetheine 4'-phosphate => Dephospho-CoA. ATP + Pantetheine 4'-phosphate <=> Diphosphate + Dephospho-CoA (R03035, EC 2.7.7.3). Catalysed by pantetheine-phosphate adenylyltransferase: coaD (GBAA_4139).
5) Dephospho-CoA => CoA. ATP + Dephospho-CoA <=> ADP + CoA (R00130, EC 2.7.1.24). Catalysed by dephospho-CoA kinase: GBAA_4828.

Biotin biosynthesis, pimeloyl-ACP/CoA => biotin (module M00123, complete in this genome):
1) Pimeloyl-[acyl-carrier protein] => 8-Amino-7-oxononanoate. Pimeloyl-[acyl-carrier protein] + L-Alanine <=> 8-Amino-7-oxononanoate + Acyl-carrier protein + CO2 (R10124, EC 2.3.1.47). Catalysed by 8-amino-7-oxononanoate synthase: bioF (GBAA_4339).
2) New starting compound: Pimeloyl-CoA => 8-Amino-7-oxononanoate. Pimeloyl-CoA + L-Alanine <=> 8-Amino-7-oxononanoate + CoA + CO2 (R03210, EC 2.3.1.47). Catalysed by 8-amino-7-oxononanoate synthase: bioF.
3) 8-Amino-7-oxononanoate => 7,8-Diaminononanoate. S-Adenosyl-L-methionine + 8-Amino-7-oxononanoate <=> S-Adenosyl-4-methylthio-2-oxobutanoate + 7,8-Diaminononanoate (R03231, EC 2.6.1.62). Catalysed by adenosylmethionine---8-amino-7-oxononanoate aminotransferase: bioA (GBAA_4341).
4) 7,8-Diaminononanoate => Dethiobiotin. ATP + 7,8-Diaminononanoate + CO2 <=> ADP + Orthophosphate + Dethiobiotin (R03182, EC 6.3.3.3). Catalysed by dethiobiotin synthetase: bioD (GBAA_4340).
5) Dethiobiotin => Biotin. Dethiobiotin + Sulfur donor + 2 S-Adenosyl-L-methionine + 2 e- + 2 H+ <=> Biotin + 2 L-Methionine + 2 5'-Deoxyadenosine (R01078, EC 2.8.1.6). Catalysed by biotin synthase: bioB (GBAA_4336).

Molybdenum cofactor biosynthesis, GTP => molybdenum cofactor (module M00880, complete in this genome):
1) GTP => (8S)-3',8-Cyclo-7,8-dihydroguanosine 5'-triphosphate. GTP + S-Adenosyl-L-methionine + Reduced acceptor <=> (8S)-3',8-Cyclo-7,8-dihydroguanosine 5'-triphosphate + 5'-Deoxyadenosine + L-Methionine + Acceptor (R09394, EC 4.1.99.22). Catalysed by GTP 3',8-cyclase: narA1 (GBAA_2133), narA2 (GBAA_3627).
2) (8S)-3',8-Cyclo-7,8-dihydroguanosine 5'-triphosphate => Precursor Z. (8S)-3',8-Cyclo-7,8-dihydroguanosine 5'-triphosphate + H2O <=> Precursor Z + Diphosphate (R11372, EC 4.6.1.17). Catalysed by cyclic pyranopterin monophosphate synthase: moaC (GBAA_4975).
